output_orthofinder_from_ec042 (PaulineGHG/aucomana), a genome-scale metabolic model of an organism or community that the file does not name: subsystems with one or two reactions (part 4 of 6)

L-methionine salvage from L-homocysteine
- L-homocysteine + a 5-methyltetrahydrofolate -> L-methionine + a tetrahydrofolate in the cytosol. methionine synthase (5-methyltetrahydrofolate-homocysteine methyltransferase), encoded by EcHS_A4255.

L-threonine biosynthesis
- L-homoserine + ATP -> H+ + O-phospho-L-homoserine + ADP in the cytosol. homoserine kinase, encoded by EcHS_A0004.
- O-phospho-L-homoserine + H2O -> phosphate + L-threonine in the cytosol. threonine synthase, encoded by EcHS_A0005.

4-hydroxymandelate degradation
- (R)-4-hydroxymandelate -> (S)-4-hydroxymandelate in the cytosol. hydroxymandelate racemase, encoded by EcHS_A1654.

mono-trans, poly-cis decaprenyl phosphate biosynthesis
- isopentenyl diphosphate <-> prenyl diphosphate in the cytosol. isopentenyl-diphosphate delta-isomerase, encoded by EcHS_A3048.

salicylate biosynthesis I
- chorismate <-> isochorismate in the cytosol. menaquinone-specific isochorismate synthase, encoded by (EcHS_A0644) or (EcHS_A2411).

Kdo transfer to lipid IVA II
- CMP-3-deoxy-β-D-manno-octulosonate + lipid IVA (E. coli) -> α-Kdo-(2→6)-lipid IVA (E. coli) + CMP + H+ in the cytosol. 3-deoxy-D-manno-octulosonic-acid transferase, encoded by EcHS_A3842.

Kdo transfer to lipid IVA I
- CMP-3-deoxy-β-D-manno-octulosonate + lipid IVA (E. coli) -> α-Kdo-(2→6)-lipid IVA (E. coli) + CMP + H+ in the cytosol. 3-deoxy-D-manno-octulosonic-acid transferase, encoded by EcHS_A3842.

Entner-Doudoroff shunt
- D-gluconate 6-phosphate -> H2O + 2-dehydro-3-deoxy-D-gluconate 6-phosphate in the cytosol. phosphogluconate dehydratase, encoded by EcHS_A1943.
- 2-dehydro-3-deoxy-D-gluconate 6-phosphate -> pyruvate + D-glyceraldehyde 3-phosphate in the cytosol. KHG/KDPG aldolase [includes: 4-hydroxy-2-oxoglutarate aldolase; 2 dehydro-3-deoxy-phosphogluconate aldolase], encoded by EcHS_A1942.

D-glucosaminate degradation
- 2-dehydro-3-deoxy-D-gluconate 6-phosphate -> pyruvate + D-glyceraldehyde 3-phosphate in the cytosol. KHG/KDPG aldolase [includes: 4-hydroxy-2-oxoglutarate aldolase; 2 dehydro-3-deoxy-phosphogluconate aldolase], encoded by EcHS_A1942.
- an [HPr protein]-Nπ-phospho-L-histidine [cytosol] + 2-amino-2-deoxy-D-gluconate [extracellular] -> 2-amino-2-deoxy-D-gluconate 6-phosphate [cytosol] + an [HPr]-L-histidine [cytosol]. fructose-specific PTS system EIIBC component, encoded by (EcHS_A3330) or (EcHS_A4494) or (EcHS_A2839) or (EcHS_A2524) or (EcHS_A2565) or (EcHS_A1223) or (EcHS_A1696) or (EcHS_A2523) or (EcHS_A2851) or (EcHS_A1907) or (EcHS_A3090) or (EcHS_A3323) or (EcHS_A2304) or (EcHS_A1820) or (EcHS_A3332) or (EcHS_A4184) or (EcHS_A4438).

lactose degradation II
- 3'-ketolactose + H2O -> 3-keto-β-D-galactose + D-glucopyranose in the cytosol. evolved beta-galactosidase subunit alpha, encoded by (EcHS_A3258) or (EcHS_A0408).

UDP-N-acetyl-D-galactosamine biosynthesis III
- D-glucopyranose 6-phosphate <-> β-D-fructofuranose 6-phosphate in the cytosol. glucose-6-phosphate isomerase, encoded by EcHS_A4264.
- β-D-fructofuranose 6-phosphate + L-glutamine <-> D-glucosamine 6-phosphate + L-glutamate in the cytosol. glucosamine--fructose-6-phosphate aminotransferase, encoded by EcHS_A3944.

methylglyoxal degradation V
- (S)-lactaldehyde + H2O + NAD+ -> (S)-lactate + NADH + 2 H+ in the cytosol. aldehyde dehydrogenase A, encoded by EcHS_A1498.
- (S)-lactate + 2 an oxidized c-type cytochrome -> pyruvate + 2 a reduced c-type cytochrome + 2 H+ in the cytosol. L-lactate dehydrogenase [cytochrome], encoded by EcHS_A3817.

L-rhamnose degradation II
- (S)-lactaldehyde + H2O + NAD+ -> (S)-lactate + NADH + 2 H+ in the cytosol. aldehyde dehydrogenase A, encoded by EcHS_A1498.

L-lactaldehyde degradation (aerobic)
- (S)-lactaldehyde + H2O + NAD+ -> (S)-lactate + NADH + 2 H+ in the cytosol. aldehyde dehydrogenase A, encoded by EcHS_A1498.

L-lactaldehyde degradation (anaerobic)
- (S)-propane-1,2-diol + NAD+ <-> (S)-lactaldehyde + NADH + H+ in the cytosol. lactaldehyde reductase (propanediol oxidoreductase), encoded by EcHS_A2943.

(Kdo)2-lipid A biosynthesis I
- a dodecanoyl-[acp] + α-Kdo-(2->4)-α-Kdo-(2->6)-lipid IVA (E. coli) -> α-Kdo-(2->4)-α-Kdo-(2->6)-(lauroyl)-lipid IVA (E. coli) + a soluble [acyl-carrier protein] in the cytosol. lipid A biosynthesis lauroyl acyltransferase, encoded by EcHS_A1177.
- a myristoyl-[acp] + α-Kdo-(2->4)-α-Kdo-(2->6)-(lauroyl)-lipid IVA (E. coli) -> α-D-Kdo-(2→4)-α-D-Kdo-(2→6)-lipid A (E. coli) + a soluble [acyl-carrier protein] in the cytosol. lipid A biosynthesis (KDO)2-(lauroyl)-lipid IVA acyltransferase, encoded by EcHS_A1948.

N-end rule pathway I (prokaryotic)
- an L-leucyl-[tRNALeu] + an N-terminal L-lysyl-[protein] -> a [protein] N-terminal L-leucyl-L-lysine + H+ + a tRNALeu in the cytosol. leucyl/phenylalanyl-tRNA-protein transferase, encoded by EcHS_A0989.
- an L-leucyl-[tRNALeu] + an N-terminal arginyl-[protein] -> a [protein] N-terminal L-leucyl-L-arginine + a tRNALeu + H+ in the cytosol. leucyl/phenylalanyl-tRNA-protein transferase, encoded by EcHS_A0989.

PWY0-1601
- L-lysine + H+ -> cadaverine + CO2 in the cytosol. lysine decarboxylase, inducible, encoded by (EcHS_A4372) or (EcHS_A0188).

desferrioxamine E biosynthesis
- L-lysine + H+ -> cadaverine + CO2 in the cytosol. lysine decarboxylase, inducible, encoded by (EcHS_A4372) or (EcHS_A0188).

bisucaberin biosynthesis
- L-lysine + H+ -> cadaverine + CO2 in the cytosol. lysine decarboxylase, inducible, encoded by (EcHS_A4372) or (EcHS_A0188).

desferrioxamine B biosynthesis
- L-lysine + H+ -> cadaverine + CO2 in the cytosol. lysine decarboxylase, inducible, encoded by (EcHS_A4372) or (EcHS_A0188).

aminopropylcadaverine biosynthesis
- L-lysine + H+ -> cadaverine + CO2 in the cytosol. lysine decarboxylase, inducible, encoded by (EcHS_A4372) or (EcHS_A0188).

lupanine biosynthesis
- L-lysine + H+ -> cadaverine + CO2 in the cytosol. lysine decarboxylase, inducible, encoded by (EcHS_A4372) or (EcHS_A0188).

mupirocin biosynthesis
- malonyl-CoA + a soluble [acyl-carrier protein] -> coenzyme A + a malonyl-[acp] in the cytosol. malonyl CoA-acyl carrier protein transacylase, encoded by EcHS_A1214.

fatty acid biosynthesis (plant mitochondria)
- malonyl-CoA + a soluble [acyl-carrier protein] -> coenzyme A + a malonyl-[acp] in the cytosol. malonyl CoA-acyl carrier protein transacylase, encoded by EcHS_A1214.

fatty acid biosynthesis initiation I
- acetyl-CoA + a [carboxyl-carrier protein dimer]-N6-carboxybiotinyl-L-lysine -> malonyl-CoA + a [biotin carboxyl-carrier-protein dimer]-N6-biotinyl-L-lysine in the cytosol. acetyl-coenzyme A carboxylase carboxyl transferase subunit alpha, encoded by (EcHS_A2470) or (EcHS_A2467) or (EcHS_A0187) or (EcHS_A3448).
- malonyl-CoA + a soluble [acyl-carrier protein] -> coenzyme A + a malonyl-[acp] in the cytosol. malonyl CoA-acyl carrier protein transacylase, encoded by EcHS_A1214.

D-xylose degradation IV
- glyoxylate + acetyl-CoA + H2O -> H+ + (S)-malate + coenzyme A in the cytosol. malate synthase A, encoded by (EcHS_A4248) or (EcHS_A3148).

crotonyl-CoA/ethylmalonyl-CoA/hydroxybutyryl-CoA cycle (engineered)
- glyoxylate + acetyl-CoA + H2O -> H+ + (S)-malate + coenzyme A in the cytosol. malate synthase A, encoded by (EcHS_A4248) or (EcHS_A3148).
- (R)-methylmalonyl-CoA <-> succinyl-CoA in the cytosol. methylmalonyl-CoA mutase, encoded by EcHS_A3075.

L-arabinose degradation IV
- glyoxylate + acetyl-CoA + H2O -> H+ + (S)-malate + coenzyme A in the cytosol. malate synthase A, encoded by (EcHS_A4248) or (EcHS_A3148).

mandelate degradation I
- (R)-mandelate -> (S)-mandelate in the cytosol. putative mandelate racemase / muconate lactonizing enzyme, encoded by EcHS_A1654.

mannitol cycle
- D-mannitol 1-phosphate + NAD+ <-> H+ + β-D-fructofuranose 6-phosphate + NADH in the cytosol. mannitol-1-phosphate 5-dehydrogenase, encoded by EcHS_A3807.

mannitol degradation I
- D-mannitol 1-phosphate + NAD+ <-> H+ + β-D-fructofuranose 6-phosphate + NADH in the cytosol. mannitol-1-phosphate 5-dehydrogenase, encoded by EcHS_A3807.

beta-1,4-D-mannosyl-N-acetyl-D-glucosamine degradation
- α-D-mannose 1-phosphate <-> D-mannopyranose 6-phosphate in the cytosol. phosphomannomutase, encoded by (EcHS_A3368) or (EcHS_A2172).
- D-mannopyranose 6-phosphate <-> β-D-fructofuranose 6-phosphate in the cytosol. mannose-6-phosphate isomerase, encoded by EcHS_A1688.

D-mannose degradation I
- an [HPr protein]-Nπ-phospho-L-histidine [cytosol] + D-Mannose [extracellular] -> D-mannopyranose 6-phosphate [cytosol] + an [HPr]-L-histidine [cytosol]. fructose-specific PTS system EIIBC component, encoded by (EcHS_A3330) or (EcHS_A4494) or (EcHS_A2839) or (EcHS_A2524) or (EcHS_A2565) or (EcHS_A1223) or (EcHS_A1696) or (EcHS_A2523) or (EcHS_A2851) or (EcHS_A1907) or (EcHS_A3090) or (EcHS_A3323) or (EcHS_A2304) or (EcHS_A1820) or (EcHS_A3332) or (EcHS_A4184) or (EcHS_A4438).
- D-mannopyranose 6-phosphate <-> β-D-fructofuranose 6-phosphate in the cytosol. mannose-6-phosphate isomerase, encoded by EcHS_A1688.

beta-(1,4)-mannan degradation
- α-D-mannose 1-phosphate <-> D-mannopyranose 6-phosphate in the cytosol. phosphomannomutase, encoded by (EcHS_A3368) or (EcHS_A2172).
- D-mannopyranose 6-phosphate <-> β-D-fructofuranose 6-phosphate in the cytosol. mannose-6-phosphate isomerase, encoded by EcHS_A1688.

1,5-anhydrofructose degradation
- D-mannopyranose 6-phosphate <-> β-D-fructofuranose 6-phosphate in the cytosol. mannose-6-phosphate isomerase, encoded by EcHS_A1688.
- D-glucopyranose 6-phosphate <-> β-D-fructofuranose 6-phosphate in the cytosol. glucose-6-phosphate isomerase, encoded by EcHS_A4264.

mannitol degradation II
- D-mannopyranose 6-phosphate <-> β-D-fructofuranose 6-phosphate in the cytosol. mannose-6-phosphate isomerase, encoded by EcHS_A1688.

PWY3O-1743
- D-mannopyranose 6-phosphate <-> β-D-fructofuranose 6-phosphate in the cytosol. mannose-6-phosphate isomerase, encoded by EcHS_A1688.

mannitol biosynthesis
- D-mannopyranose 6-phosphate <-> β-D-fructofuranose 6-phosphate in the cytosol. mannose-6-phosphate isomerase, encoded by EcHS_A1688.

L-cysteine degradation III
- 2-oxo-3-sulfanylpropanoate + a reduced thioredoxin -> pyruvate + hydrogen sulfide + an oxidized thioredoxin in the cytosol. 3-mercaptopyruvate sulfurtransferase, encoded by EcHS_A2672.

phenylmercury acetate degradation
- Hg2+ + NADPH -> Hg0 + H+ + NADP+ in the cytosol. mercuric ion reductase, encoded by EcHS_A0356.

formate assimilation into 5,10-methylenetetrahydrofolate
- a 5,10-methylenetetrahydrofolate + NADP+ <-> a 5,10-methenyltetrahydrofolate + NADPH in the cytosol. bifunctional protein FolD [includes: methylenetetrahydrofolat dehydrogenase; methenyltetrahydrofolate cyclohydrolase], encoded by EcHS_A0603.
- a 5,10-methenyltetrahydrofolate + H2O <-> an N10-formyltetrahydrofolate + H+ in the cytosol. bifunctional protein FolD [includes: methylenetetrahydrofolat dehydrogenase; methenyltetrahydrofolate cyclohydrolase], encoded by EcHS_A0603.

reductive acetyl coenzyme A pathway I (homoacetogenic bacteria)
- a 5,10-methylenetetrahydrofolate + NADP+ <-> a 5,10-methenyltetrahydrofolate + NADPH in the cytosol. bifunctional protein FolD [includes: methylenetetrahydrofolat dehydrogenase; methenyltetrahydrofolate cyclohydrolase], encoded by EcHS_A0603.
- a 5,10-methenyltetrahydrofolate + H2O <-> an N10-formyltetrahydrofolate + H+ in the cytosol. bifunctional protein FolD [includes: methylenetetrahydrofolat dehydrogenase; methenyltetrahydrofolate cyclohydrolase], encoded by EcHS_A0603.

L-histidine degradation III
- a 5,10-methenyltetrahydrofolate + H2O <-> an N10-formyltetrahydrofolate + H+ in the cytosol. bifunctional protein FolD [includes: methylenetetrahydrofolat dehydrogenase; methenyltetrahydrofolate cyclohydrolase], encoded by EcHS_A0603.

L-glutamate degradation VI (to pyruvate)
- (2S, 3S)-3-methylaspartate <-> L-glutamate in the cytosol. methylaspartate mutase E chain, encoded by EcHS_A4255.

conversion of succinate to propanoate
- (R)-methylmalonyl-CoA <-> succinyl-CoA in the cytosol. methylmalonyl-CoA mutase, encoded by EcHS_A3075.
- H+ + (R)-methylmalonyl-CoA -> propanoyl-CoA + CO2 in the cytosol. methylmalonyl-CoA decarboxylase, encoded by EcHS_A3077.

propanoyl CoA degradation I
- (R)-methylmalonyl-CoA <-> succinyl-CoA in the cytosol. methylmalonyl-CoA mutase, encoded by EcHS_A3075.

S-methyl-5'-thioadenosine degradation IV
- S-methyl-5'-thioadenosine + H2O -> 5-(methylsulfanyl)-D-ribose + adenine in the cytosol. MTA/SAH nucleosidase (5'-methylthioadenosine nucleosidase), encoded by EcHS_A0163.

S-methyl-5'-thioadenosine degradation I
- S-methyl-5'-thioadenosine + H2O -> 5-(methylsulfanyl)-D-ribose + adenine in the cytosol. MTA/SAH nucleosidase (5'-methylthioadenosine nucleosidase), encoded by EcHS_A0163.

catechol degradation to beta-ketoadipate
- cis,cis-muconate + H+ -> (+)-muconolactone in the cytosol. putative mandelate racemase / muconate lactonizing enzyme, encoded by EcHS_A1654.

myo-inositol biosynthesis
- H2O + 1D-myo-inositol 3-monophosphate -> myo-inositol + phosphate in the cytosol. inositol-1-monophosphatase, encoded by EcHS_A2685.

N-acetylglucosamine degradation II
- N-Acetyl-D-glucosamine + ATP -> N-acetyl-D-glucosamine 6-phosphate + H+ + ADP in the cytosol. N-acetyl-D-glucosamine kinase, encoded by EcHS_A1241.

peptidoglycan biosynthesis I (meso-diaminopimelate containing)
- UDP-N-acetyl-α-D-muramoyl-L-alanyl-γ-D-glutamyl-meso-2,6-diaminopimeloyl-D-alanyl-D-alanine + di-trans,octa-cis-undecaprenyl phosphate -> undecaprenyldiphospho-N-acetylmuramoyl-L-alanyl-γ-D-glutamyl-meso-2,6-diaminopimeloyl-D-alanyl-D-alanine + UMP in the cytosol. UDP-N-acetylmuramoyl-L-alanyl-D-glutamyl-meso-2,6-diaminopimelyl-D-alanyl-D-alanine:undecaprenyl-phosphate transferase, encoded by EcHS_A0093.
- undecaprenyldiphospho-N-acetylmuramoyl-L-alanyl-γ-D-glutamyl-meso-2,6-diaminopimeloyl-D-alanyl-D-alanine + UDP-N-acetyl-α-D-glucosamine <-> H+ + ditrans,octacis-undecaprenyldiphospho-[(N-acetyl-β-D-glucosaminyl)-(1,4)-]-N-acetyl-α-D-muramoyl-L-alanyl-γ-D-glutamyl-meso-2,6-diaminopimeloyl-D-alanyl-D-alanine + UDP in the cytosol. UDP-N-acetyl-D-glucosamine:N-acetylmuramoyl-L-alanyl-D-glutamyl-meso-2,6-diaminopimelyl-D-alanyl-D-alanine-diphosphoundecaprenol 4-β-N-acetylglucosaminlytransferase, encoded by EcHS_A0096.

NAD phosphorylation and transhydrogenation
- NAD+ + ATP -> H+ + NADP+ + ADP in the cytosol. probable inorganic polyphosphate/ATP NAD kinase, encoded by EcHS_A2773.
- NADPH [cytosol] + NAD+ [cytosol] + H+ [cytosol] <-> NADP+ [cytosol] + NADH [cytosol] + H+ [extracellular]. NAD(P) transhydrogenase, encoded by (EcHS_A1676) or (EcHS_A1677).

mitochondrial NADPH production (yeast)
- NAD+ + ATP -> H+ + NADP+ + ADP in the cytosol. probable inorganic polyphosphate/ATP NAD kinase, encoded by EcHS_A2773.
- a ubiquinone + NADH + H+ -> an ubiquinol + NAD+ in the cytosol. NADH-quinone oxidoreductase, encoded by (EcHS_A2437) or (EcHS_A2433) or (EcHS_A2434) or (EcHS_A2427) or (EcHS_A2436) or (EcHS_A2430) or (EcHS_A2429) or (EcHS_A2435) or (EcHS_A2431) or (EcHS_A2426) or (EcHS_A2432) or (EcHS_A2425) or (EcHS_A2428).

NAD phosphorylation and dephosphorylation
- NAD+ + ATP -> H+ + NADP+ + ADP in the cytosol. probable inorganic polyphosphate/ATP NAD kinase, encoded by EcHS_A2773.
- NADPH [cytosol] + NAD+ [cytosol] + H+ [cytosol] <-> NADP+ [cytosol] + NADH [cytosol] + H+ [extracellular]. NAD(P) transhydrogenase, encoded by (EcHS_A1676) or (EcHS_A1677).

PWY-8148
- NAD+ + ATP -> H+ + NADP+ + ADP in the cytosol. probable inorganic polyphosphate/ATP NAD kinase, encoded by EcHS_A2773.

aerobic respiration I (cytochrome c)
- 5 H+ [cytosol] + a ubiquinone [cytosol] + NADH [cytosol] <-> 4 H+ [extracellular] + NAD+ [cytosol] + an ubiquinol [cytosol]. NADH dehydrogenase, encoded by (EcHS_A2437) or (EcHS_A2433) or (EcHS_A2434) or (EcHS_A1232) or (EcHS_A2427) or (EcHS_A2436) or (EcHS_A2430) or (EcHS_A2429) or (EcHS_A2435) or (EcHS_A2431) or (EcHS_A2426) or (EcHS_A2432) or (EcHS_A2425) or (EcHS_A2428).
- a ubiquinone + succinate -> an ubiquinol + fumarate in the cytosol. fumarate reductase, encoded by (EcHS_A0771) or (EcHS_A0769) or (EcHS_A4398) or (EcHS_A4397) or (EcHS_A0772).

Fe(II) oxidation
- 5 H+ [cytosol] + a ubiquinone [cytosol] + NADH [cytosol] <-> 4 H+ [extracellular] + NAD+ [cytosol] + an ubiquinol [cytosol]. NADH dehydrogenase, encoded by (EcHS_A2437) or (EcHS_A2433) or (EcHS_A2434) or (EcHS_A1232) or (EcHS_A2427) or (EcHS_A2436) or (EcHS_A2430) or (EcHS_A2429) or (EcHS_A2435) or (EcHS_A2431) or (EcHS_A2426) or (EcHS_A2432) or (EcHS_A2425) or (EcHS_A2428).

NADH to cytochrome bd oxidase electron transfer I
- 5 H+ [cytosol] + a ubiquinone [cytosol] + NADH [cytosol] <-> 4 H+ [extracellular] + NAD+ [cytosol] + an ubiquinol [cytosol]. NADH dehydrogenase, encoded by (EcHS_A2437) or (EcHS_A2433) or (EcHS_A2434) or (EcHS_A1232) or (EcHS_A2427) or (EcHS_A2436) or (EcHS_A2430) or (EcHS_A2429) or (EcHS_A2435) or (EcHS_A2431) or (EcHS_A2426) or (EcHS_A2432) or (EcHS_A2425) or (EcHS_A2428).
- 2 an ubiquinol [cytosol] + dioxygen [cytosol] + 4 H+ [cytosol] -> 2 a ubiquinone [cytosol] + 4 H+ [extracellular] + 2 H2O [cytosol]. cytochrome d ubiquinol oxidase, encoded by (EcHS_A0785) or (EcHS_A1086) or (EcHS_A0786) or (EcHS_A1087).

NADH to cytochrome bo oxidase electron transfer I
- 5 H+ [cytosol] + a ubiquinone [cytosol] + NADH [cytosol] <-> 4 H+ [extracellular] + NAD+ [cytosol] + an ubiquinol [cytosol]. NADH dehydrogenase, encoded by (EcHS_A2437) or (EcHS_A2433) or (EcHS_A2434) or (EcHS_A1232) or (EcHS_A2427) or (EcHS_A2436) or (EcHS_A2430) or (EcHS_A2429) or (EcHS_A2435) or (EcHS_A2431) or (EcHS_A2426) or (EcHS_A2432) or (EcHS_A2425) or (EcHS_A2428).
- dioxygen [cytosol] + 5 H+ [cytosol] + 2 an ubiquinol [cytosol] -> 2 H2O [cytosol] + 2 a ubiquinone [cytosol] + 5 H+ [extracellular]. cytochrome o ubiquinol oxidase, encoded by (EcHS_A0506) or (EcHS_A0505) or (EcHS_A0507).

menaquinol-4 biosynthesis II
- NADH + menadione + H+ -> NAD+ + menadiol in the cytosol. NADH dehydrogenase (quinone), encoded by (EcHS_A2437) or (EcHS_A2433) or (EcHS_A2434) or (EcHS_A2427) or (EcHS_A2436) or (EcHS_A2430) or (EcHS_A2429) or (EcHS_A2435) or (EcHS_A2431) or (EcHS_A2426) or (EcHS_A2432) or (EcHS_A2425) or (EcHS_A2428).

NAD salvage pathway III (to nicotinamide riboside)
- NAD+ + H2O -> AMP + β-nicotinamide D-ribonucleotide + 2 H+ in the cytosol. NADH pyrophosphatase, encoded by EcHS_A4230.
- β-nicotinamide D-ribonucleotide + H2O -> 1-(β-D ribofuranosyl)nicotinamide + phosphate in the cytosol. 5'-nucleotidase, encoded by (EcHS_A4608) or (EcHS_A0557) or (EcHS_A2440) or (EcHS_A2882).

CMP-N-acetylneuraminate biosynthesis I (eukaryotes)
- N-Acetyl-D-mannosamine + ATP -> H+ + N-acetyl-D-mannosamine 6-phosphate + ADP in the cytosol. putative N-acetylmannosamine kinase, encoded by EcHS_A3410.

aldoxime degradation
- nicotinamide + H2O -> ammonium + nicotinate in the cytosol. pyrazinamidase/nicotinamidase, encoded by EcHS_A1852.

nitrate reduction IV (dissimilatory)
- nitrate + 2 a reduced [NapC protein] + 2 H+ -> H2O + 2 an oxidized [NapC protein] + nitrite in the extracellular. periplasmic nitrate reductase, encoded by (EcHS_A1107) or (EcHS_A1551) or (EcHS_A1549) or (EcHS_A1334) or (EcHS_A1552) or (EcHS_A2340) or (EcHS_A1968) or (EcHS_A2344) or (EcHS_A4316) or (EcHS_A1550).

nitrate reduction V (assimilatory)
- H+ + nitrate + NADPH -> nitrite + NADP+ + H2O in the cytosol. periplasmic nitrate reductase, encoded by (EcHS_A1549) or (EcHS_A1551) or (EcHS_A1334) or (EcHS_A1552) or (EcHS_A2344) or (EcHS_A1550).
- nitrite + 3 NAD(P)H + 5 H+ -> ammonium + 3 NAD(P)+ + 2 H2O in the cytosol. nitrite reductase, encoded by (EcHS_A3561) or (EcHS_A3562).

L-ornithine degradation II (Stickland reaction)
- L-ornithine + carbamoyl phosphate <-> H+ + L-citrulline + phosphate in the cytosol. ornithine carbamoyltransferase subunit I, encoded by (EcHS_A4510) or (EcHS_A3030).

PWY-8187
- L-ornithine + carbamoyl phosphate <-> H+ + L-citrulline + phosphate in the cytosol. ornithine carbamoyltransferase subunit I, encoded by (EcHS_A4510) or (EcHS_A3030).
- (S)-1-pyrroline-5-carboxylate + NAD(P)H + 2 H+ -> L-proline + NAD(P)+ in the cytosol. pyrroline-5-carboxylate reductase, encoded by EcHS_A0454.

L-citrulline degradation
- carbamate + ATP <-> carbamoyl phosphate + ADP in the cytosol. carbamate kinase, encoded by (EcHS_A0036) or (EcHS_A0595) or (EcHS_A3034) or (EcHS_A0035).
- L-ornithine + carbamoyl phosphate <-> H+ + L-citrulline + phosphate in the cytosol. ornithine carbamoyltransferase subunit I, encoded by (EcHS_A4510) or (EcHS_A3030).

putrescine biosynthesis III
- H+ + L-ornithine -> CO2 + putrescine in the cytosol. ornithine decarboxylase, constitutive, encoded by EcHS_A3126.

superpathway of ornithine degradation
- H+ + L-ornithine -> CO2 + putrescine in the cytosol. ornithine decarboxylase, constitutive, encoded by EcHS_A3126.

methylgallate degradation
- oxaloacetate + H+ -> pyruvate + CO2 in the cytosol. NADP-dependent malic enzyme, encoded by (EcHS_A2592) or (EcHS_A1564).

syringate degradation
- oxaloacetate + H+ -> pyruvate + CO2 in the cytosol. NADP-dependent malic enzyme, encoded by (EcHS_A2592) or (EcHS_A1564).

protocatechuate degradation I (meta-cleavage pathway)
- oxaloacetate + H+ -> pyruvate + CO2 in the cytosol. NADP-dependent malic enzyme, encoded by (EcHS_A2592) or (EcHS_A1564).

chloramphenicol biosynthesis
- chorismate + L-glutamine <-> 4-amino-4-deoxychorismate + L-glutamate in the cytosol. para-aminobenzoate synthase glutamine amidotransferase component I, encoded by (EcHS_A1902) or (EcHS_A3557).

phosphopantothenate biosynthesis II
- (R)-pantothenate + ATP -> H+ + (R)-4'-phosphopantothenate + ADP in the cytosol. pantothenate kinase, encoded by EcHS_A4208.

superpathway of coenzyme A biosynthesis III (mammals)
- (R)-pantothenate + ATP -> H+ + (R)-4'-phosphopantothenate + ADP in the cytosol. pantothenate kinase, encoded by EcHS_A4208.

Methanobacterium thermoautotrophicum biosynthetic metabolism
- phosphoenolpyruvate + hydrogencarbonate -> phosphate + oxaloacetate in the cytosol. phosphoenolpyruvate carboxylase, encoded by EcHS_A4190.

CO2 fixation into oxaloacetate (anaplerotic)
- phosphoenolpyruvate + hydrogencarbonate -> phosphate + oxaloacetate in the cytosol. phosphoenolpyruvate carboxylase, encoded by EcHS_A4190.
- hydrogencarbonate + H+ <-> CO2 + H2O in the cytosol. carbonic anhydrase 2, encoded by (EcHS_A0404) or (EcHS_A0130).

D-sorbitol biosynthesis I
- D-glucopyranose 6-phosphate <-> β-D-fructofuranose 6-phosphate in the cytosol. glucose-6-phosphate isomerase, encoded by EcHS_A4264.

sucrose biosynthesis III
- D-glucopyranose 6-phosphate <-> β-D-fructofuranose 6-phosphate in the cytosol. glucose-6-phosphate isomerase, encoded by EcHS_A4264.

sucrose degradation IV (sucrose phosphorylase)
- α-D-glucopyranose 1-phosphate <-> D-glucopyranose 6-phosphate in the cytosol. phosphoglucomutase, encoded by EcHS_A0735.
- D-glucopyranose 6-phosphate <-> β-D-fructofuranose 6-phosphate in the cytosol. glucose-6-phosphate isomerase, encoded by EcHS_A4264.

chitin biosynthesis
- α-D-glucopyranose 1-phosphate <-> D-glucopyranose 6-phosphate in the cytosol. phosphoglucomutase, encoded by EcHS_A0735.
- D-glucopyranose 6-phosphate <-> β-D-fructofuranose 6-phosphate in the cytosol. glucose-6-phosphate isomerase, encoded by EcHS_A4264.

L-cysteine biosynthesis IX (Trichomonas vaginalis)
- 3-phospho-D-glycerate + NAD+ <-> H+ + 3-phosphooxypyruvate + NADH in the cytosol. D-3-phosphoglycerate dehydrogenase, encoded by EcHS_A3071.
- O-phospho-L-serine + 2-oxoglutarate <-> L-glutamate + 3-phosphooxypyruvate in the cytosol. phosphoserine aminotransferase, encoded by EcHS_A1013.

cardiolipin biosynthesis II
- a CDP-diacylglycerol + sn-glycerol 3-phosphate -> CMP + 1-(3-sn-phosphatidyl)-sn-glycerol 3-phosphate + H+ in the cytosol. CDP-diacylglycerol--glycerol-3-phosphate 3-phosphatidyltransferase, encoded by EcHS_A2010.
- 1-(3-sn-phosphatidyl)-sn-glycerol 3-phosphate + H2O -> an L-1-phosphatidyl-sn-glycerol + phosphate in the cytosol. phosphatidylglycerophosphatase B, encoded by (EcHS_A1389) or (EcHS_A0489).

phosphatidylglycerol biosynthesis II (non-plastidic)
- a CDP-diacylglycerol + sn-glycerol 3-phosphate -> CMP + 1-(3-sn-phosphatidyl)-sn-glycerol 3-phosphate + H+ in the cytosol. CDP-diacylglycerol--glycerol-3-phosphate 3-phosphatidyltransferase, encoded by EcHS_A2010.
- 1-(3-sn-phosphatidyl)-sn-glycerol 3-phosphate + H2O -> an L-1-phosphatidyl-sn-glycerol + phosphate in the cytosol. phosphatidylglycerophosphatase B, encoded by (EcHS_A1389) or (EcHS_A0489).

phosphatidylglycerol biosynthesis I (plastidic)
- a CDP-diacylglycerol + sn-glycerol 3-phosphate -> CMP + 1-(3-sn-phosphatidyl)-sn-glycerol 3-phosphate + H+ in the cytosol. CDP-diacylglycerol--glycerol-3-phosphate 3-phosphatidyltransferase, encoded by EcHS_A2010.
- 1-(3-sn-phosphatidyl)-sn-glycerol 3-phosphate + H2O -> an L-1-phosphatidyl-sn-glycerol + phosphate in the cytosol. phosphatidylglycerophosphatase B, encoded by (EcHS_A1389) or (EcHS_A0489).

cardiolipin biosynthesis III
- a CDP-diacylglycerol + sn-glycerol 3-phosphate -> CMP + 1-(3-sn-phosphatidyl)-sn-glycerol 3-phosphate + H+ in the cytosol. CDP-diacylglycerol--glycerol-3-phosphate 3-phosphatidyltransferase, encoded by EcHS_A2010.
- 1-(3-sn-phosphatidyl)-sn-glycerol 3-phosphate + H2O -> an L-1-phosphatidyl-sn-glycerol + phosphate in the cytosol. phosphatidylglycerophosphatase B, encoded by (EcHS_A1389) or (EcHS_A0489).

cardiolipin biosynthesis I
- a CDP-diacylglycerol + sn-glycerol 3-phosphate -> CMP + 1-(3-sn-phosphatidyl)-sn-glycerol 3-phosphate + H+ in the cytosol. CDP-diacylglycerol--glycerol-3-phosphate 3-phosphatidyltransferase, encoded by EcHS_A2010.
- 1-(3-sn-phosphatidyl)-sn-glycerol 3-phosphate + H2O -> an L-1-phosphatidyl-sn-glycerol + phosphate in the cytosol. phosphatidylglycerophosphatase B, encoded by (EcHS_A1389) or (EcHS_A0489).

sulfoacetaldehyde degradation I
- phosphate + acetyl-CoA <-> acetyl phosphate + coenzyme A in the cytosol. phosphate acetyltransferase, encoded by EcHS_A2447.

sulfolactate degradation II
- phosphate + acetyl-CoA <-> acetyl phosphate + coenzyme A in the cytosol. phosphate acetyltransferase, encoded by EcHS_A2447.

phosphatidylethanolamine biosynthesis I
- a CDP-diacylglycerol + L-serine -> CMP + a 3-sn-phosphatidyl-L-serine + H+ in the cytosol. CDP-diacylglycerol-serine O-phosphatidyltransferase, encoded by EcHS_A2742.
- a 3-sn-phosphatidyl-L-serine + H+ -> an L-1-phosphatidylethanolamine + CO2 in the cytosol. phosphatidylserine decarboxylase proenzyme, encoded by EcHS_A4402.

superpathway of phospholipid biosynthesis II (plants)
- a CDP-diacylglycerol + L-serine -> CMP + a 3-sn-phosphatidyl-L-serine + H+ in the cytosol. CDP-diacylglycerol-serine O-phosphatidyltransferase, encoded by EcHS_A2742.

streptomycin biosynthesis
- α-D-glucopyranose 1-phosphate <-> D-glucopyranose 6-phosphate in the cytosol. phosphoglucomutase, encoded by EcHS_A0735.

starch degradation V
- α-D-glucopyranose 1-phosphate <-> D-glucopyranose 6-phosphate in the cytosol. phosphoglucomutase, encoded by EcHS_A0735.
- a maltodextrin + D-glucopyranose <-> a maltodextrin + maltose in the cytosol. 4-α-glucosyltransferase, encoded by EcHS_A3614.

CDP-6-deoxy-D-gulose biosynthesis
- α-D-glucopyranose 1-phosphate <-> D-glucopyranose 6-phosphate in the cytosol. phosphoglucomutase, encoded by EcHS_A0735.

starch degradation III
- α-D-glucopyranose 1-phosphate <-> D-glucopyranose 6-phosphate in the cytosol. phosphoglucomutase, encoded by EcHS_A0735.

L-phenylalanine biosynthesis III (cytosolic, plants)
- H+ + prephenate <-> 3-phenyl-2-oxopropanoate + H2O + CO2 in the cytosol. P-protein [includes: chorismate mutase; prephenate dehydratase], encoded by EcHS_A2756.
- L-tyrosine + 3-phenyl-2-oxopropanoate <-> 3-(4-hydroxyphenyl)pyruvate + L-phenylalanine in the cytosol. aromatic-amino-acid aminotransferase, encoded by EcHS_A4294.

3-dimethylallyl-4-hydroxybenzoate biosynthesis
- prephenate + NAD+ -> 3-(4-hydroxyphenyl)pyruvate + CO2 + NADH in the cytosol. T-protein [includes: chorismate mutase; prephenate dehydrogenase], encoded by EcHS_A2757.

beta-alanine biosynthesis II
- coenzyme A + propanoate + ATP -> propanoyl-CoA + diphosphate + AMP in the cytosol. propionate--coA ligase, encoded by EcHS_A0400.

(S)-propane-1,2-diol degradation
- propanoate + ATP <-> propanoyl phosphate + ADP in the cytosol. Acetate kinase, encoded by (EcHS_A3303) or (EcHS_A2446).

PRPP biosynthesis
- ATP + D-ribose 5-phosphate <-> H+ + AMP + 5-phospho-α-D-ribose 1-diphosphate in the cytosol. ribose-phosphate pyrophosphokinase, encoded by EcHS_A1312.

4-amino-2-methyl-5-diphosphomethylpyrimidine biosynthesis
- 4-amino-2-methyl-5-(phosphooxymethyl)pyrimidine + ATP -> 4-amino-2-methyl-5-(diphosphooxymethyl)pyrimidine + ADP in the cytosol. phosphomethylpyrimidine kinase, encoded by EcHS_A2239.

hydroxymethylpyrimidine salvage
- 4-amino-2-methyl-5-(phosphooxymethyl)pyrimidine + ATP -> 4-amino-2-methyl-5-(diphosphooxymethyl)pyrimidine + ADP in the cytosol. phosphomethylpyrimidine kinase, encoded by EcHS_A2239.

L-arginine degradation VI (arginase 2 pathway)
- (S)-1-pyrroline-5-carboxylate + NAD(P)H + 2 H+ -> L-proline + NAD(P)+ in the cytosol. pyrroline-5-carboxylate reductase, encoded by EcHS_A0454.

L-proline biosynthesis III
- (S)-1-pyrroline-5-carboxylate + NAD(P)H + 2 H+ -> L-proline + NAD(P)+ in the cytosol. pyrroline-5-carboxylate reductase, encoded by EcHS_A0454.

pyruvate fermentation to acetate V
- pyruvate + coenzyme A + NAD+ -> acetyl-CoA + CO2 + NADH in the cytosol. dihydrolipoamide acetyltransferase component (E2) of pyruvate dehydrogenase, encoded by EcHS_A0119.
- succinate + coenzyme A + ATP <-> succinyl-CoA + ADP + phosphate in the cytosol. succinyl-CoA synthetase beta chain, encoded by EcHS_A0775.

superpathway of glycolysis, pyruvate dehydrogenase, TCA, and glyoxylate bypass
- pyruvate + coenzyme A + NAD+ -> acetyl-CoA + CO2 + NADH in the cytosol. dihydrolipoamide acetyltransferase component (E2) of pyruvate dehydrogenase, encoded by EcHS_A0119.

reductive monocarboxylic acid cycle
- formate + acetyl-CoA <-> pyruvate + coenzyme A in the cytosol. formate acetyltransferase 2, encoded by (EcHS_A0881) or (EcHS_A1009) or (EcHS_A4185).

queuosine biosynthesis II (queuine salvage)
- queuine + a guanine34 in tRNA -> a queuosine34 in tRNA + guanine in the cytosol. queuine tRNA-ribosyltransferase, encoded by EcHS_A0476.

L-glutamate degradation XI (reductive Stickland reaction)
- butanoyl-CoA + acetate <-> butanoate + acetyl-CoA in the cytosol. acetate CoA-transferase, encoded by (EcHS_A2363) or (EcHS_A2362).

succinate fermentation to butanoate
- butanoyl-CoA + acetate <-> butanoate + acetyl-CoA in the cytosol. acetate CoA-transferase, encoded by (EcHS_A2363) or (EcHS_A2362).

cyanate degradation
- cyanate + H+ + hydrogencarbonate -> carbamate + CO2 in the cytosol. cyanate hydratase, encoded by EcHS_A0405.
- hydrogencarbonate + H+ <-> CO2 + H2O in the cytosol. carbonic anhydrase 2, encoded by (EcHS_A0404) or (EcHS_A0130).

hydrogen to fumarate electron transfer
- a menaquinol + fumarate <-> a menaquinone + succinate in the cytosol. fumarate reductase, encoded by (EcHS_A4397) or (EcHS_A4395) or (EcHS_A4396) or (EcHS_A4398).
- a menaquinone [cytosol] + 2 H+ [cytosol] + H2 [extracellular] <-> a menaquinol [cytosol] + 2 H+ [extracellular]. hydrogen:menaquinone oxidoreductase, encoded by (EcHS_A3177) or (EcHS_A3170) or (EcHS_A3175) or (EcHS_A3174) or (EcHS_A3172) or (EcHS_A1082).

NADH to fumarate electron transfer
- a menaquinol + fumarate <-> a menaquinone + succinate in the cytosol. fumarate reductase, encoded by (EcHS_A4397) or (EcHS_A4395) or (EcHS_A4396) or (EcHS_A4398).

glycerol-3-phosphate to fumarate electron transfer
- a menaquinol + fumarate <-> a menaquinone + succinate in the cytosol. fumarate reductase, encoded by (EcHS_A4397) or (EcHS_A4395) or (EcHS_A4396) or (EcHS_A4398).
- a menaquinone + sn-glycerol 3-phosphate -> a menaquinol + glycerone phosphate in the cytosol. anaerobic glycerol-3-phosphate dehydrogenase, encoded by (EcHS_A2382) or (EcHS_A2384) or (EcHS_A3623) or (EcHS_A2383).